One subsystem of KBase model GCF_002215215.1, a genome-scale metabolic model of Granulosicoccus antarcticus IMCC3135: 15 reactions and 38 genes.
The model file names no subsystems; reactions are grouped by the subsystem or pathway that their identifiers have in BiGG, VMH, KEGG or MetaCyc, so a group may be only a fragment of its pathway.

reaction | equation | compartment | EC | gene rule | PMID
L-Alanine:glyoxylate aminotransferase | L-Alanine + Glyoxalate <=> Pyruvate + Glycine | cytosol | 2.6.1.44 | IMCC3135_RS27720 | -
(S)-1-pyrroline-5-carboxylate:NAD+ oxidoreductase | 2 H2O + NAD + 1-Pyrroline-5-carboxylate <=> NADH + L-Glutamate + H+ | cytosol | 1.5.1.12 | IMCC3135_RS02400 and IMCC3135_RS12175 | -
L-glutamine:D-fructose-6-phosphate isomerase (deaminating) | L-Glutamine + D-fructose-6-phosphate <=> L-Glutamate + D-Glucosamine phosphate | cytosol | 2.6.1.16 | IMCC3135_RS26540 and IMCC3135_RS33055 | -
L-Glutamate:NAD+ oxidoreductase (deaminating) | H2O + NAD + L-Glutamate <=> NADH + NH3 + 2-Oxoglutarate + H+ | cytosol | 1.4.1.2, 1.4.1.3, 1.4.1.4 | IMCC3135_RS27345 | -
4-Aminobutanoate:2-oxoglutarate aminotransferase | 2-Oxoglutarate + GABA <=> L-Glutamate + 4-Oxobutanoate | cytosol | 2.6.1.19 | IMCC3135_RS09745 | -
L-Glutamate:ammonia ligase (ADP-forming) | ATP + NH3 + L-Glutamate => ADP + Phosphate + L-Glutamine + H+ | cytosol | 6.3.1.2 | IMCC3135_RS14770 or (IMCC3135_RS04815 and IMCC3135_RS27765) | -
L-aspartate:L-glutamine amido-ligase (AMP-forming) | H2O + ATP + L-Aspartate + L-Glutamine => PPi + AMP + L-Glutamate + 2 H+ + L-Asparagine | cytosol | 6.3.5.4 | IMCC3135_RS21870 and IMCC3135_RS23340 and IMCC3135_RS21820 and IMCC3135_RS21865 | -
L-Glutamate:NADP+ oxidoreductase (deaminating) | H2O + NADP + L-Glutamate <=> NADPH + NH3 + 2-Oxoglutarate + H+ | cytosol | 1.4.1.3, 1.4.1.4 | IMCC3135_RS20725 | -
L-Aspartate:2-oxoglutarate aminotransferase | 2-Oxoglutarate + L-Aspartate <=> L-Glutamate + Oxaloacetate | cytosol | 2.6.1.1 | IMCC3135_RS23310 and IMCC3135_RS23970 and IMCC3135_RS27590 and IMCC3135_RS04210 and IMCC3135_RS11800 and IMCC3135_RS32130 and IMCC3135_RS21225 and IMCC3135_RS18245 and IMCC3135_RS09535 and IMCC3135_RS05610 and IMCC3135_RS07160 and IMCC3135_RS14895 | -
L-glutamate 1-carboxy-lyase (4-aminobutanoate-forming) | L-Glutamate + H+ => CO2 + GABA | cytosol | 4.1.1.15 | IMCC3135_RS10730 | -
L-Glutamate:NADP+ oxidoreductase (transaminating) | NADP + 2 L-Glutamate <=> NADPH + 2-Oxoglutarate + L-Glutamine + H+ | cytosol | 1.4.1.13 | IMCC3135_RS05085 and IMCC3135_RS27760 and IMCC3135_RS05010 | -
L-Glutamine amidohydrolase | H2O + L-Glutamine => NH3 + L-Glutamate | cytosol | 3.5.1.2, 3.5.1.38, 6.3.5.4 | IMCC3135_RS03400 or IMCC3135_RS29540 | -
Succinate-semialdehyde:NAD+ oxidoreductase | H2O + NAD + 4-Oxobutanoate => NADH + Succinate + 2 H+ | cytosol | 1.2.1.16, 1.2.1.24 | IMCC3135_RS14315 and IMCC3135_RS01145 | -
L-Citrulline:L-aspartate ligase (AMP-forming) | ATP + L-Aspartate + Citrulline <=> PPi + AMP + 2 H+ + L-Argininosuccinate | cytosol | 6.3.4.5 | IMCC3135_RS26650 | -
2-(Nomega-L-arginino)succinate arginine-lyase (fumarate-forming) | L-Argininosuccinate <=> L-Arginine + Fumarate | cytosol | 4.3.2.1 | IMCC3135_RS00050 and IMCC3135_RS26885 | -

Subsystem: Alanine, aspartate and glutamate metabolism